One subsystem of miBC2022_Adlercreutzia_agrestimuris_DSM109821-draft (thh32/MiMiC2), a genome-scale metabolic model of an organism or community that the file does not name: 3 reactions and 1 gene.

1. Acetate:CoA ligase (AMP-forming), EC 6.2.1.1
   ATP + CoA + Acetate -> H+ + AMP + PPi + Acetyl-CoA  (cytosol)
   Genes: NODE_3_length_287758_cov_510.490171_71581_73194

2. ATP:acetate adenylyltransferase, EC 6.2.1.1
   ATP + Acetate -> PPi + Acetyl adenylate  (cytosol)
   Genes: NODE_3_length_287758_cov_510.490171_71581_73194

3. acetyl adenylate:CoA acetyltransferase, EC 6.2.1.1
   CoA + Acetyl adenylate -> H+ + AMP + Acetyl-CoA  (cytosol)
   Genes: NODE_3_length_287758_cov_510.490171_71581_73194

Subsystem: acetate conversion to acetyl-CoA